Butanoate metabolism in Lactiplantibacillus plantarum WCFS1
Subsystem of model_Lplantarum_diamond_sampler (BioSystemsUM/merlinv4_paper), a genome-scale metabolic model of Lactiplantibacillus plantarum WCFS1. It holds 6 reactions and 6 genes.

1. Succinyl-CoA + NADPH + H+ <=> Succinate semialdehyde + NADP+ + CoA, EC 1.2.1.76
   H+ + NADPH + Succinyl-CoA <-> NADP+ + Succinate semialdehyde + CoA  (inside)
   Genes: lp_1665

2. Succinate semialdehyde + NADP+ + H2O <=> Succinate + NADPH + H+, EC 1.2.1.79, 1.2.1.16
   H2O + NADP+ + Succinate semialdehyde <-> H+ + Succinate + NADPH  (inside)
   Genes: lp_3092

3. L-Glutamate <=> 4-Aminobutanoate + CO2, EC 4.1.1.15
   L-Glutamate <-> 4-Aminobutanoate + CO2  (inside)
   Genes: lp_3420

4. (R,R)-Butane-2,3-diol + NAD+ <=> (R)-Acetoin + NADH + H+, EC 1.1.1.4
   NAD+ + (R,R)-Butane-2,3-diol <-> H+ + (R)-Acetoin + NADH  (inside)
   Genes: lp_2873

5. (S)-2-Acetolactate <=> (R)-Acetoin + CO2, EC 4.1.1.5
   (S)-2-Acetolactate <-> (R)-Acetoin + CO2  (inside)
   Genes: lp_2030

6. Acetyl-CoA + Formate <=> CoA + Pyruvate, EC 2.3.1.54
   Formate + Acetyl-CoA <-> Pyruvate + CoA  (inside)
   Genes: lp_3313

Genes: lp_1665, lp_3420, lp_2873, lp_3313, lp_2030, lp_3092